Path2Models BMID000000141667: Biosynthesis of unsaturated fatty acids
Organism: Dickeya dadantii (strain Ech586)
11 reactions and 19 genes.
The model assigns no subsystems; reactions are grouped by the KEGG pathway of their KEGG reaction, so a group may be only a fragment of its pathway. Arrows are two-way because the pipeline did not curate directions.

- H(+) + NADH(2-) + (2E)-Octadecenoyl-[acp] <=> Octadecanoyl-[acyl-carrier protein] + NAD(+) in the intracellular. R07765 (EC 1.3.1.93), encoded by Dd586_1705 or Dd586_1395.
- H2O + (2E)-Octadecenoyl-[acp] <=> 3-Hydroxyoctadecanoyl-[acp] in the intracellular. R07764 (EC 4.2.1.134), encoded by Dd586_0940.
- H(+) + 3-Oxostearoyl-[acp] + NADPH <=> 3-Hydroxyoctadecanoyl-[acp] + NADP(+) in the intracellular. R07763 (EC 1.1.1.100), encoded by Dd586_1266 or Dd586_1586 or Dd586_1861 or Dd586_4180.
- H(+) + 3-oxooctadecanoyl-CoA(4-) + NADPH <=> 3-hydroxyoctadecanoyl-CoA(4-) + NADP(+) in the intracellular. R07759 (EC 1.1.1.-, 1.1.1.211, 1.1.1.330), encoded by Dd586_1266 or Dd586_1586 or Dd586_1861 or Dd586_4180.
- H2O + trans-2-octadecenoyl-CoA(4-) <=> 3-hydroxyoctadecanoyl-CoA(4-) in the intracellular. R07760 (EC 4.2.1.-, 4.2.1.134, 4.2.1.17, 4.2.1.74), no gene assigned.
- CO(2) + 3-Oxostearoyl-[acp] + holo-[acyl-carrier protein] <=> carboxyacetyl-[acyl-carrier protein] + palmitoyl-[acyl-carrier protein] in the intracellular. R07762 (EC 2.3.1.179, 2.3.1.199, 2.3.1.41), encoded by Dd586_1404 or Dd586_1588 or Dd586_4181 or Dd586_2782 or Dd586_4178.
- H2O + (2E,6Z,9Z,12Z,15Z,18Z)-Tetracosahexa-2,6,9,12,15,18-enoyl-CoA <=> (6Z,9Z,12Z,15Z,18Z)-3-Hydroxytetracosapenta-6,9,12,15,18-enoyl-CoA in the intracellular. R07951 (EC 4.2.1.-), encoded by Dd586_0200 or Dd586_2799.
- H2O + palmitoyl-CoA <=> H(+) + palmitate + CoA in the intracellular. Palmitoyl-CoA hydrolase (EC 3.1.2.2, 3.1.2.22), encoded by Dd586_2131 or Dd586_1045 or Dd586_1095 or Dd586_1984 or Dd586_3546.
- H2O + stearoyl-CoA(4-) <=> H(+) + CoA + stearate in the intracellular. Stearoyl-CoA hydrolase (EC 3.1.2.2, 3.1.2.20), encoded by Dd586_1045 or Dd586_1095.
- H2O + oleoyl-CoA(4-) <=> H(+) + CoA + oleate in the intracellular. Oleoyl-CoA hydrolase (EC 3.1.2.-, 3.1.2.2, 3.1.2.20), encoded by Dd586_1045 or Dd586_1095.
- H2O + (2E,6Z,9Z,12Z,15Z,18Z,21Z)-Tetracosahepta-2,6,9,12,15,18,21-enoyl- CoA <=> (6Z,9Z,12Z,15Z,18Z,21Z)-3-Hydroxytetracosahexa-6,9,12,15,18,21- enoyl-CoA in the intracellular. R07935 (EC 4.2.1.-, 4.2.1.74), encoded by Dd586_0200 or Dd586_2799.